One subsystem of iTM686_sbml3 (SystemsBioinformatics/cbmpy), a genome-scale metabolic model of Synechocystis sp. PCC 6803: 19 reactions and 18 genes.

reaction | equation | compartment | EC | gene rule | PMID
5'-methylthioadenosine phosphorylase | Phosphate + 5-Methylthioadenosine → Adenine + 5-Methylthio-5-deoxy-D-ribose 1-phosphate | cytosol | 2.4.2.28 | sll0135 | -
5-methylthioribose-1-phosphate isomerase | 5-Methylthio-5-deoxy-D-ribose 1-phosphate → 5-Methylthio-5-deoxy-D-ribulose 1-phosphate | cytosol | 5.3.1.23 | slr1938 | -
homoserine O-trans-acetylase | Acetyl-CoA + L-Homoserine → CoA + O Acetyl L homoserine | cytosol | 2.3.1.31 | - | -
O-Acetyl-L-homoserine acetate-lyase (adding methanethiol) | Hydrogen sulfide + O Acetyl L homoserine → H+ + Acetate + L-Homocysteine | cytosol | 2.5.1.49 | - | -
methionine synthase irreversible | L-Homocysteine + 5-Methyltetrahydrofolate → H+ + 5,6,7,8-Tetrahydrofolate + L-Methionine | cytosol | 2.1.1.13 | slr0212 | -
methionine adenosyltransferase | ATP + H2O + L-Methionine → Diphosphate + Phosphate + S-Adenosyl-L-methionine | cytosol | 2.5.1.6 | sll0927 | -
DNA (cytosine-5-)-methyltransferase | S-Adenosyl-L-methionine + DNA → H+ + S-Adenosyl-L-homocysteine + DNA 5-methylcytosine | cytosol | 2.1.1.37 | slr0214 | -
adenosylhomocysteinase | H2O + S-Adenosyl-L-homocysteine → Adenosine + L-Homocysteine | cytosol | 3.3.1.1 | sll1234 | -
Methionyl-tRNA synthetase | ATP + L-Methionine + tRNA(Met) → Diphosphate + AMP + L-Methionyl-tRNA (Met) | cytosol | 6.1.1.10 | slr0649 | -
Methionyl-tRNA formyltransferase | 10-Formyltetrahydrofolate + L-Methionyl-tRNA (Met) → H+ + 5,6,7,8-Tetrahydrofolate + N-Formylmethionyl-tRNA | cytosol | 2.1.2.9 | slr0070 | -
sulfate adenylyltransferase | ATP + H+ + Sulfate → Diphosphate + Adenosine 5'-phosphosulfate | cytosol | 2.7.7.4 | slr1165 | -
adenylyl-sulfate kinase | ATP + Adenosine 5'-phosphosulfate → ADP + H+ + 3'-Phosphoadenylyl sulfate | cytosol | 2.7.1.25 | slr0676 | -
phosphoadenylyl-sulfate reductase (thioredoxin) | 3'-Phosphoadenylyl sulfate + Reduced thioredoxin → 2 H+ + Adenosine 3',5'-bisphosphate + Sulfite + Oxidized thioredoxin | cytosol | 1.8.4.8 | slr1791 | -
3',5'-bisphosphate nucleotidase | H2O + Adenosine 3',5'-bisphosphate → Phosphate + AMP | cytosol | 1.3.3.7 | sll0895 | -
ferredoxin-sulfite reductase | 8 H+ + 6 Reduced ferredoxin + Sulfite → 3 H2O + 6 Oxidized ferredoxin + Hydrogen sulfide | cytosol | 1.8.7.1 | slr0963 | -
cysteine synthase | O-Acetyl-L-serine + Hydrogen sulfide → H+ + Acetate + L-Cysteine | cytosol | 2.5.1.47 | slr1842 or sll0712 | -
Cysteinyl-tRNA synthetase | ATP + L-Cysteine + tRNA(Cys) → Diphosphate + AMP + L-Cysteinyl-tRNA(Cys) | cytosol | 6.1.1.16 | slr0958 | -
cysteine transaminase | 2-Oxoglutarate + L-Cysteine ⇌ L-Glutamate + Mercaptopyruvate | cytosol | 2.6.1.1 | sll0402 | -
serine O-acetyltransferase, irreversible | Acetyl-CoA + L-Serine → CoA + O-Acetyl-L-serine | cytosol | 2.3.1.30 | slr1348 | -

Subsystem: Sulfur Cysteine and methionine metabolism